Model Exported from COBRA Toolbox (emilpaulitz/PCM): MetaCyc:methylglyoxal degradation VIII
Organism: an organism or community that the file does not name
6 reactions and 3 genes.

1. (R)-S-Lactoylglutathione hydrolase
   H2O, water + (R)-S-Lactoylglutathione => Glutathione + 2 H+, proton + (R)-Lactate  (chloroplast)
   Genes: ATBay_0_1G15090

2. (R)-S-Lactoylglutathione hydrolase (reversible)
   Glutathione + 2 H+, proton + (R)-Lactate => H2O, water + (R)-S-Lactoylglutathione  (chloroplast)
   Genes: ATBay_0_1G15090

3. (R)-S-Lactoylglutathione hydrolase
   H2O, water + (R)-S-Lactoylglutathione => Glutathione + 2 H+, proton + (R)-Lactate  (chloroplast)
   Genes: ATBay_0_2G30680

4. (R)-S-Lactoylglutathione hydrolase (reversible)
   Glutathione + 2 H+, proton + (R)-Lactate => H2O, water + (R)-S-Lactoylglutathione  (chloroplast)
   Genes: ATBay_0_2G30680

5. (R)-S-Lactoylglutathione methylglyoxal-lyase (isomerizing)
   (R)-S-Lactoylglutathione => Glutathione + H+, proton + Methylglyoxal  (chloroplast)
   Genes: ATBay_0_1G60250

6. (R)-S-Lactoylglutathione methylglyoxal-lyase (isomerizing) (reversible)
   Glutathione + H+, proton + Methylglyoxal => (R)-S-Lactoylglutathione  (chloroplast)
   Genes: ATBay_0_1G60250